Saureus_iSB619 (cnapy-org/metabolic-pathway-maps): Transport
Organism: an organism or community that the file does not name
67 reactions.
The model file names no subsystems; reactions are grouped by the subsystem or pathway that their identifiers have in BiGG, VMH, KEGG or MetaCyc, so a group may be only a fragment of its pathway.

1. D-glucose transport via PEP:Pyr PTS (GLCpts)
   D-Glucose [extraorganism] + Phosphoenolpyruvate [cytosol] => D-Glucose 6-phosphate [cytosol] + Pyruvate [cytosol]

2. Glycine betaine transport via proton symport, reversible (GLYBt2r)
   Glycine betaine [extraorganism] + H+ [extraorganism] <=> Glycine betaine [cytosol] + H+ [cytosol]

3. L-tryptophan reversible transport via proton symport (TRPt2r)
   H+ [extraorganism] + L-Tryptophan [extraorganism] <=> H+ [cytosol] + L-Tryptophan [cytosol]

4. mannitol transport via PEP:Pyr PTS (MNLpts)
   D-Mannitol [extraorganism] + Phosphoenolpyruvate [cytosol] => D-Mannitol 1-phosphate [cytosol] + Pyruvate [cytosol]

5. salicin transport via PEP:Pyr PTS (SALCpts)
   Phosphoenolpyruvate [cytosol] + Salicin [extraorganism] => Pyruvate [cytosol] + Salicin 6-phosphate [cytosol]

6. L-alanine transport via ABC system (ALAabc)
   L-Alanine [extraorganism] + ATP [cytosol] + H2O [cytosol] => ADP [cytosol] + L-Alanine [cytosol] + H+ [cytosol] + Phosphate [cytosol]

7. phosphate transport in/out via three Na+ symporter (PIt7)
   3 Sodium [extraorganism] + Phosphate [extraorganism] <=> 3 Sodium [cytosol] + Phosphate [cytosol]

8. molybdate transport via ABC system (MOBDabc), EC 3.6.3.29
   ATP [cytosol] + H2O [cytosol] + Molybdate [extraorganism] => ADP [cytosol] + H+ [cytosol] + Molybdate [cytosol] + Phosphate [cytosol]

9. L-glutamate transport via proton symport, reversible (GLUt2r)
   L-Glutamate [extraorganism] + H+ [extraorganism] <=> L-Glutamate [cytosol] + H+ [cytosol]

10. L-valine transport via ABC system (VALabc)
   ATP [cytosol] + H2O [cytosol] + L-Valine [extraorganism] => ADP [cytosol] + H+ [cytosol] + Phosphate [cytosol] + L-Valine [cytosol]

11. L-valine reversible transport via proton symport (VALt2r)
   H+ [extraorganism] + L-Valine [extraorganism] <=> H+ [cytosol] + L-Valine [cytosol]

12. thiamine transport via ABC system (THMabc)
   ATP [cytosol] + H2O [cytosol] + Thiamin [extraorganism] => ADP [cytosol] + H+ [cytosol] + Phosphate [cytosol] + Thiamin [cytosol]

13. L-cysteine transport via ABC system (CYSabc), EC 3.6.3.21
   ATP [cytosol] + L-Cysteine [extraorganism] + H2O [cytosol] => ADP [cytosol] + L-Cysteine [cytosol] + H+ [cytosol] + Phosphate [cytosol]

14. D-mannose transport via PEP:Pyr PTS (MANpts)
   D-Mannose [extraorganism] + Phosphoenolpyruvate [cytosol] => D-Mannose 6-phosphate [cytosol] + Pyruvate [cytosol]

15. L-phenylalanine reversible transport via proton symport (PHEt2r)
   H+ [extraorganism] + L-Phenylalanine [extraorganism] <=> H+ [cytosol] + L-Phenylalanine [cytosol]

16. citrate-Mg transport in via proton symport (CIT_Mgt)
   Citrate-Mg [extraorganism] + H+ [extraorganism] => Citrate-Mg [cytosol] + H+ [cytosol]

17. sodium proton antiporter (H:NA is 2) (NAt3_2)
   2 H+ [extraorganism] + Sodium [cytosol] => 2 H+ [cytosol] + Sodium [extraorganism]

18. zinc transport via ABC system (ZNabc), EC 3.6.3.5
   ATP [cytosol] + H2O [cytosol] + Zinc [extraorganism] => ADP [cytosol] + H+ [cytosol] + Phosphate [cytosol] + Zinc [cytosol]

19. adenosine transport in via proton symport (ADNt2)
   Adenosine [extraorganism] + H+ [extraorganism] => Adenosine [cytosol] + H+ [cytosol]

20. iron (II) transport via ABC system (FE2abc)
   ATP [cytosol] + Fe2+ [extraorganism] + H2O [cytosol] => ADP [cytosol] + Fe2+ [cytosol] + H+ [cytosol] + Phosphate [cytosol]

21. thymidine transport in via proton symport (THMDt2)
   H+ [extraorganism] + Thymidine [extraorganism] => H+ [cytosol] + Thymidine [cytosol]

22. cytosine transport in via proton symport (CSNt2)
   Cytosine [extraorganism] + H+ [extraorganism] => Cytosine [cytosol] + H+ [cytosol]

23. maltose transport via ABC system (MALTabc), EC 3.6.3.19
   ATP [cytosol] + H2O [cytosol] + Maltose [extraorganism] => ADP [cytosol] + H+ [cytosol] + Maltose [cytosol] + Phosphate [cytosol]

24. L-leucine transport via ABC system (LEUabc)
   ATP [cytosol] + H2O [cytosol] + L-Leucine [extraorganism] => ADP [cytosol] + H+ [cytosol] + L-Leucine [cytosol] + Phosphate [cytosol]

25. L-leucine reversible transport via proton symport (LEUt2r)
   H+ [extraorganism] + L-Leucine [extraorganism] <=> H+ [cytosol] + L-Leucine [cytosol]

26. D-alanine transport via proton symport (DALAt2r)
   D-Alanine [extraorganism] + H+ [extraorganism] <=> D-Alanine [cytosol] + H+ [cytosol]

27. D-fructose transport via PEP:Pyr PTS (FRUpts)
   D-Fructose [extraorganism] + Phosphoenolpyruvate [cytosol] => D-Fructose 1-phosphate [cytosol] + Pyruvate [cytosol]

28. L-proline transport via ABC system (PROabc)
   ATP [cytosol] + H2O [cytosol] + L-Proline [extraorganism] => ADP [cytosol] + H+ [cytosol] + Phosphate [cytosol] + L-Proline [cytosol]

29. manganese transport in via proton symport (MNt2)
   H+ [extraorganism] + Mn2+ [extraorganism] => H+ [cytosol] + Mn2+ [cytosol]

30. L-threonine transport in via proton symport (THRt2)
   H+ [extraorganism] + L-Threonine [extraorganism] => H+ [cytosol] + L-Threonine [cytosol]

31. Cobalt transport via ABC system (COabc)
   ATP [cytosol] + Co2+ [extraorganism] + H2O [cytosol] => ADP [cytosol] + Co2+ [cytosol] + H+ [cytosol] + Phosphate [cytosol]

32. trehalose transport via PEP:Pyr PTS (TREpts), EC 2.7.1.69
   Phosphoenolpyruvate [cytosol] + Trehalose [extraorganism] => Pyruvate [cytosol] + alpha,alpha'-Trehalose 6-phosphate [cytosol]

33. L-isoleucine reversible transport via proton symport (ILEt2r)
   H+ [extraorganism] + L-Isoleucine [extraorganism] <=> H+ [cytosol] + L-Isoleucine [cytosol]

34. spermidine transport via ABC system (SPMDabc), EC 3.6.3.31
   ATP [cytosol] + H2O [cytosol] + Spermidine [extraorganism] => ADP [cytosol] + H+ [cytosol] + Phosphate [cytosol] + Spermidine [cytosol]

35. uracil transport in via proton symport (URAt2)
   H+ [extraorganism] + Uracil [extraorganism] => H+ [cytosol] + Uracil [cytosol]

36. N-Acetyl-D-glucosamine transport via PEP:Pyr PTS (ACGApts)
   N-Acetyl-D-glucosamine [extraorganism] + Phosphoenolpyruvate [cytosol] => N-Acetyl-D-glucosamine 6-phosphate [cytosol] + Pyruvate [cytosol]

37. L-carnitine transport via ABC system (CRNabc)
   ATP [cytosol] + L-Carnitine [extraorganism] + H2O [cytosol] => ADP [cytosol] + L-Carnitine [cytosol] + H+ [cytosol] + Phosphate [cytosol]

38. phosphate transport via ABC system (PIabc), EC 3.6.3.27
   ATP [cytosol] + H2O [cytosol] + Phosphate [extraorganism] => ADP [cytosol] + H+ [cytosol] + 2 Phosphate [cytosol]

39. Glycerol-3-phosphate : phosphate antiporter (GLYC3Pt6)
   Glycerol 3-phosphate [extraorganism] + Phosphate [cytosol] => Glycerol 3-phosphate [cytosol] + Phosphate [extraorganism]

40. L-methionine transport via ABC system (METabc)
   ATP [cytosol] + H2O [cytosol] + L-Methionine [extraorganism] => ADP [cytosol] + H+ [cytosol] + L-Methionine [cytosol] + Phosphate [cytosol]

41. Lactose transport via PEP:Pyr PTS (LACpts)
   Lactose [extraorganism] + Phosphoenolpyruvate [cytosol] => Lactose-6-phosphate [cytosol] + Pyruvate [cytosol]

42. Galactitol transport via PEP:Pyr PTS (GALTpts)
   Galactitol [extraorganism] + Phosphoenolpyruvate [cytosol] => Galactitol 1-phosphate [cytosol] + Pyruvate [cytosol]

43. nickel transport via ABC system (NIabc), EC 3.6.3.24
   ATP [cytosol] + H2O [cytosol] + nickel [extraorganism] => ADP [cytosol] + H+ [cytosol] + nickel [cytosol] + Phosphate [cytosol]

44. sulfate transport via ABC system (SULabc), EC 3.6.3.25
   ATP [cytosol] + H2O [cytosol] + Sulfate [extraorganism] => ADP [cytosol] + H+ [cytosol] + Phosphate [cytosol] + Sulfate [cytosol]

45. Hexadecanoate transport via proton symport (HDCAt2)
   H+ [extraorganism] + Hexadecanoate (n-C16:0) [extraorganism] => H+ [cytosol] + Hexadecanoate (n-C16:0) [cytosol]

46. magnesium transport via ABC system (MG2abc), EC 3.6.3.2
   ATP [cytosol] + H2O [cytosol] + magnesium [extraorganism] => ADP [cytosol] + H+ [cytosol] + magnesium [cytosol] + Phosphate [cytosol]

47. sn-Glycerol 3-phosphate transport via ABC system (GLYC3Pabc), EC 3.6.3.20
   ATP [cytosol] + Glycerol 3-phosphate [extraorganism] + H2O [cytosol] => ADP [cytosol] + Glycerol 3-phosphate [cytosol] + H+ [cytosol] + Phosphate [cytosol]

48. L-glutamate transport via ABC system (GLUabc), EC 3.6.3.21
   ATP [cytosol] + L-Glutamate [extraorganism] + H2O [cytosol] => ADP [cytosol] + L-Glutamate [cytosol] + H+ [cytosol] + Phosphate [cytosol]

49. D-ribose transport via ABC system (RIBabc), EC 3.6.3.17
   ATP [cytosol] + H2O [cytosol] + D-Ribose [extraorganism] => ADP [cytosol] + H+ [cytosol] + Phosphate [cytosol] + D-Ribose [cytosol]

50. manganese transport via ABC system (MNabc), EC 3.6.3.35
   ATP [cytosol] + H2O [cytosol] + Mn2+ [extraorganism] => ADP [cytosol] + H+ [cytosol] + Mn2+ [cytosol] + Phosphate [cytosol]

51. sucrose transport via PEP:Pyr PTS (SUCpts)
   Phosphoenolpyruvate [cytosol] + Sucrose [extraorganism] => Pyruvate [cytosol] + Sucrose 6-phosphate [cytosol]

52. L-histidine transport via ABC system (HISabc), EC 3.6.3.21
   ATP [cytosol] + H2O [cytosol] + L-Histidine [extraorganism] => ADP [cytosol] + H+ [cytosol] + L-Histidine [cytosol] + Phosphate [cytosol]

53. L-isoleucine transport via ABC system (ILEabc)
   ATP [cytosol] + H2O [cytosol] + L-Isoleucine [extraorganism] => ADP [cytosol] + H+ [cytosol] + L-Isoleucine [cytosol] + Phosphate [cytosol]

54. Glycine betaine transport via ABC system (GLYBabc)
   ATP [cytosol] + Glycine betaine [extraorganism] + H2O [cytosol] => ADP [cytosol] + Glycine betaine [cytosol] + H+ [cytosol] + Phosphate [cytosol]

55. Copper export via ATPase (Cut1), EC 3.6.3, 3.6.3.4
   ATP [cytosol] + Cu2+ [cytosol] + H2O [cytosol] => ADP [cytosol] + Cu2+ [extraorganism] + H+ [cytosol] + Phosphate [cytosol]

56. choline transport via ABC system (CHLabc)
   ATP [cytosol] + Choline [extraorganism] + H2O [cytosol] => ADP [cytosol] + Choline [cytosol] + H+ [cytosol] + Phosphate [cytosol]

57. L-tyrosine reversible transport via proton symport (TYRt2r)
   H+ [extraorganism] + L-Tyrosine [extraorganism] <=> H+ [cytosol] + L-Tyrosine [cytosol]

58. D-gluconate transport via proton symport, reversible (GLCNt2r)
   D-Gluconate [extraorganism] + H+ [extraorganism] <=> D-Gluconate [cytosol] + H+ [cytosol]

59. L-aspartate transport via ABC system (ASPabc), EC 3.6.3.21
   L-Aspartate [extraorganism] + ATP [cytosol] + H2O [cytosol] => ADP [cytosol] + L-Aspartate [cytosol] + H+ [cytosol] + Phosphate [cytosol]

60. xanthine transport in via proton symport (XANt2)
   H+ [extraorganism] + Xanthine [extraorganism] => H+ [cytosol] + Xanthine [cytosol]

61. Heme transport via ABC system (HEMEti), EC 3.6.3.41
   ATP [cytosol] + H2O [cytosol] + Protoheme [extraorganism] => ADP [cytosol] + H+ [cytosol] + Protoheme [cytosol] + Phosphate [cytosol]

62. nitrate transport in via nitrite antiport (NO3t7)
   Nitrite [cytosol] + Nitrate [extraorganism] => Nitrite [extraorganism] + Nitrate [cytosol]

63. nitrite transport in via proton symport, reversible (NO2t2r)
   H+ [extraorganism] + Nitrite [extraorganism] <=> H+ [cytosol] + Nitrite [cytosol]

64. formate transport out via proton antiport (FORt3)
   Formate [cytosol] + H+ [extraorganism] => Formate [extraorganism] + H+ [cytosol]

65. formate transport in via proton symport (FORt2)
   Formate [extraorganism] + H+ [extraorganism] => Formate [cytosol] + H+ [cytosol]

66. Potassium ABC transporter (Kabc), EC 3.6.3.10, 3.6.3.12
   ATP [cytosol] + H2O [cytosol] + potassium [extraorganism] => ADP [cytosol] + H+ [cytosol] + potassium [cytosol] + Phosphate [cytosol]

67. ammonium transport out via K+ antiport (NH4t4)
   potassium [cytosol] + Ammonium [extraorganism] => potassium [extraorganism] + Ammonium [cytosol]